Exchange and demand reactions in Cryptobacterium sp. CAG:338
Subsystem of 1262868.0 (lanl/friendlyNets), a genome-scale metabolic model of Cryptobacterium sp. CAG:338. It holds 72 reactions.

Boundary reactions, extracellular space, both ways: H+; Fumarate; Succinate; L-methionine R-oxide; Pb; L-alanylglycine; ala-L-Thr-L; PPi; ala-L-glu-L; L-Proline; Na+; Cd2+; Cu2+; Cys-Gly; NH3; L-Arginine; Ornithine; Ni2+; K+; Gly-Met; Phosphate; L-Methionine; ala-L-asp-L; Gly-Phe; PAN; D-Methionine; Gly-Cys; XAN; Gly-Gln; Riboflavin; Fe2+; L-Lactate; Formate; Gly-Tyr; Phosphonate; L-Methionine S-oxide; Hg2+; Ala-Leu; gly-asp-L; gly-pro-L; Gly-Leu; BIOT; gly-glu-L; Ala-Gln; met-L-ala-L; gly-asn-L; Ala-His; Ala-Ala; H2O; Mg; fe3; O2; CO2.

Boundary reactions, cytosol, leaves the system: Biomass; glycogen(n-1); S-Adenosyl-4-methylthio-2-oxobutanoate.

Boundary reactions, extracellular space, enters the system: NADP; Thiamin; Mn2+; Folate; hexadecenoate; Nicotinamide ribonucleotide; L-Tryptophan; Zn2+; Co2+; Ca2+; 8-Amino-7-oxononanoate; Heme; Glycogen; Cl-; 1,2-Diacyl-sn-glycerol dioctadecanoyl.

Boundary reactions, extracellular space, leaves the system: 7-8-Diaminononanoate.